One subsystem of 1965571.0 (lanl/friendlyNets), a genome-scale metabolic model of Erysipelatoclostridium sp. An173: 8 reactions and 7 genes.
The model file names no subsystems; reactions are grouped by the subsystem or pathway that their identifiers have in BiGG, VMH, KEGG or MetaCyc, so a group may be only a fragment of its pathway.

reaction | equation | compartment | EC | gene rule | PMID
O-Phospho-4-hydroxy-L-threonine phospho-lyase (adding water) | 4-(Phosphonooxy)-threonine + H2O => 4-Hydroxy-L-threonine + Phosphate | cytosol | 4.2.3.1 | WP_087300833.1 | -
ATP:pyridoxine 5'-phosphotransferase | Pyridoxol + ATP => Pyridoxine phosphate + ADP + H+ | cytosol | 2.7.1.-, 2.7.1.35 | WP_087373112.1 | -
Pyridoxine 5-phosphate:oxygen oxidoreductase (deaminating) | O2 + Pyridoxine phosphate => Pyridoxal phosphate + H2O2 | cytosol | 1.4.3.5 | WP_087371753.1 | -
pyridoxal-5'-phosphate phosphohydrolase | H2O + Pyridoxal phosphate => Pyridoxal + Phosphate | cytosol | 3.1.3.74 | WP_087373666.1 or WP_087373382.1 or WP_087371750.1 | -
ATP:pyridoxal 5'-phosphotransferase | ATP + Pyridoxal => ADP + Pyridoxal phosphate + H+ | cytosol | 2.7.1.35 | WP_087373112.1 | -
ATP:pyridoxal 5'-phosphotransferase | PM + ATP => ADP + H+ + Pyridoxamine phosphate | cytosol | 2.7.1.35 | WP_087373112.1 | -
Pyridoxamine-5'-phosphate:oxygen oxidoreductase (deaminating) | Pyridoxamine phosphate + H2O + O2 => Pyridoxal phosphate + NH3 + H2O2 | cytosol | 1.4.3.5 | WP_087371753.1 | -
O-Phospho-4-hydroxy-L-threonine:2-oxoglutarate aminotransferase | 2-Oxoglutarate + 4-(Phosphonooxy)-threonine <=> 2-Oxo-3-hydroxy-4-phosphobutanoate + L-Glutamate | cytosol | 2.6.1.52 | WP_087300077.1 | -

Genes: WP_087371753.1, WP_087373666.1, WP_087373382.1, WP_087371750.1, WP_087373112.1, WP_087300833.1, WP_087300077.1

Subsystem: Vitamin B6 metabolism